Transport, extracellular in Enterococcus faecalis T1 (part 2 of 2)
Subsystem of AGORA2 Enterococcus faecalis T1, a genome-scale metabolic model of Enterococcus faecalis T1, version 2.01. It holds 176 reactions and 196 genes.

81. Glycyl-L-phenylalanine transport via ABC system
   ATP [cytosol] + Glycylphenylalanine [extracellular space] + H2O [cytosol] => ADP [cytosol] + Glycylphenylalanine [cytosol] + H+ [cytosol] + phosphate [cytosol]
   Genes: (EFAG_RS09830 or EFAG_RS06460) or (EFAG_RS09820 or EFAG_RS06470) or (EFAG_RS06455 or EFAG_RS09825) or (EFAG_RS11045 or EFAG_RS0105260 or EFAG_RS06475 or EFAG_RS17255 or EFAG_RS0105265 or EFAG_RS06750 or EFAG_RS19360 or EFAG_RS15615 or EFAG_RS06560 or EFAG_RS19585 or EFAG_RS09355 or EFAG_RS09805 or EFAG_RS12390)
   MetaNetX MNXR29610

82. Glycyl-L-proline transport via ABC system
   ATP [cytosol] + Glycylproline [extracellular space] + H2O [cytosol] => ADP [cytosol] + Glycylproline [cytosol] + H+ [cytosol] + phosphate [cytosol]
   Genes: (EFAG_RS06460 or EFAG_RS09830) or (EFAG_RS06470 or EFAG_RS09820) or (EFAG_RS09825 or EFAG_RS06455) or (EFAG_RS11045 or EFAG_RS0105260 or EFAG_RS06475 or EFAG_RS17255 or EFAG_RS06750 or EFAG_RS0105265 or EFAG_RS06560 or EFAG_RS19585 or EFAG_RS15615 or EFAG_RS19360 or EFAG_RS09355 or EFAG_RS12390 or EFAG_RS09805)
   MetaNetX MNXR27780

83. Glycyl-L-tyrosine transport via ABC system
   ATP [cytosol] + Glycyl-L-tyrosine [extracellular space] + H2O [cytosol] => ADP [cytosol] + Glycyl-L-tyrosine [cytosol] + H+ [cytosol] + phosphate [cytosol]
   Genes: (EFAG_RS09830 or EFAG_RS06460) or (EFAG_RS09820 or EFAG_RS06470) or (EFAG_RS06455 or EFAG_RS09825) or (EFAG_RS09355 or EFAG_RS12390 or EFAG_RS09805 or EFAG_RS06560 or EFAG_RS19585 or EFAG_RS15615 or EFAG_RS19360 or EFAG_RS06475 or EFAG_RS17255 or EFAG_RS06750 or EFAG_RS0105265 or EFAG_RS11045 or EFAG_RS0105260)
   MetaNetX MNXR29611

84. Glycine Reversible Transport via Proton Symport
   Glycine [extracellular space] + H+ [extracellular space] <=> Glycine [cytosol] + H+ [cytosol]
   Genes: 565636.4.2278_7.peg
   MetaNetX MNXR100368

85. guanine transport in via proton symport
   Guanine [extracellular space] + H+ [extracellular space] => Guanine [cytosol] + H+ [cytosol]

86. H2O Transport via Diffusion
   H2O [extracellular space] <=> H2O [cytosol]
   MetaNetX MNXR98641

87. Heme transport via ABC system, EC 3.6.3.41
   ATP [cytosol] + H2O [cytosol] + Protoheme [extracellular space] => ADP [cytosol] + H+ [cytosol] + Protoheme [cytosol] + phosphate [cytosol]
   MetaNetX MNXR76153

88. Mercury (Hg+2) ABC transporter
   ATP [cytosol] + H2O [cytosol] + Hg2+ [cytosol] => ADP [cytosol] + H+ [cytosol] + Hg2+ [extracellular space] + phosphate [cytosol]
   Genes: EFAG_RS17465 or EFAG_RS09655 or EFAG_RS09110 or EFAG_RS12855
   MetaNetX MNXR2956

89. L-histidine reversible transport via proton symport
   H+ [extracellular space] + L-histidine [extracellular space] <=> H+ [cytosol] + L-histidine [cytosol]
   MetaNetX MNXR2972

90. Hydroxymethylpyrimidine transport via ABC
   4-Amino-5-hydroxymethyl-2-methylpyrimidine [extracellular space] + ATP [cytosol] + H2O [cytosol] => 4-Amino-5-hydroxymethyl-2-methylpyrimidine [cytosol] + ADP [cytosol] + H+ [cytosol] + phosphate [cytosol]
   Genes: 565636.4.1873_26.peg or 565636.4.1874_29.peg or 565636.4.1875_28.peg

91. Hypoxanthine Transport
   Hypoxanthine [extracellular space] <=> Hypoxanthine [cytosol]
   Genes: EFAG_RS07135 or EFAG_RS10490
   MetaNetX MNXR100749

92. L-isoleucine reversible transport via proton symport
   H+ [extracellular space] + L-isoleucine [extracellular space] <=> H+ [cytosol] + L-isoleucine [cytosol]
   Genes: EFAG_RS11720
   MetaNetX MNXR3095

93. Transport of L-Isoleucine  via Sodium Symport
   L-isoleucine [extracellular space] + Sodium [extracellular space] => L-isoleucine [cytosol] + Sodium [cytosol]
   Genes: 565636.4.1191_27.peg
   MetaNetX MNXR100823

94. Lactulose transport via proton symport
   H+ [extracellular space] + Lactulose [extracellular space] <=> H+ [cytosol] + Lactulose [cytosol]

95. Lactose transport via PEP:Pyr PTS, EC 2.8.3.1
   Lactose [extracellular space] + Phosphoenolpyruvate [cytosol] => Lactose 6-phosphate [cytosol] + Pyruvate [cytosol]
   Genes: EFAG_RS08405 or EFAG_RS08400 or EFAG_RS08405
   MetaNetX MNXR3198

96. L-leucine reversible transport via proton symport
   H+ [extracellular space] + L-leucine [extracellular space] <=> H+ [cytosol] + L-leucine [cytosol]
   Genes: EFAG_RS11720
   MetaNetX MNXR3223

97. Transport of L-Leucine via Sodium Symport
   L-leucine [extracellular space] + Sodium [extracellular space] => L-leucine [cytosol] + Sodium [cytosol]
   Genes: 565636.4.1191_27.peg
   MetaNetX MNXR101056

98. L-lysine reversible transport via proton symport
   H+ [extracellular space] + L-lysine [extracellular space] <=> H+ [cytosol] + L-lysine [cytosol]
   Genes: 565636.4.1194_25.peg or 565636.4.1195_27.peg
   MetaNetX MNXR3355

99. L-Lactate Reversible Transport via Proton Symport
   H+ [extracellular space] + L-lactate [extracellular space] <=> H+ [cytosol] + L-lactate [cytosol]
   MetaNetX MNXR101277

100. maltohexaose transport via ABC system
   ATP [cytosol] + H2O [cytosol] + Maltohexaose [extracellular space] => ADP [cytosol] + H+ [cytosol] + Maltohexaose [cytosol] + phosphate [cytosol]
   Genes: EFAG_RS17735 or EFAG_RS17740 or EFAG_RS17730
   MetaNetX MNXR55687

101. Maltotriose transport via ABC system, EC 3.6.3
   ATP [cytosol] + H2O [cytosol] + maltotriose [extracellular space] => ADP [cytosol] + H+ [cytosol] + maltotriose [cytosol] + phosphate [cytosol]
   Genes: EFAG_RS17740 and EFAG_RS17735 and unknown gene and EFAG_RS17730
   MetaNetX MNXR55689

102. maltose transport via ABC system, EC 3.6.3.19
   ATP [cytosol] + H2O [cytosol] + Maltose [extracellular space] => ADP [cytosol] + H+ [cytosol] + Maltose [cytosol] + phosphate [cytosol]
   Genes: (EFAG_RS14030 and EFAG_RS14035 and EFAG_RS14025) or EFAG_RS09960 or (EFAG_RS17730 and EFAG_RS17735 and EFAG_RS17740)
   MetaNetX MNXR3403

103. maltose transport via PEP:Pyr PTS
   Maltose [extracellular space] + Phosphoenolpyruvate [cytosol] => Maltose 6-phosphate [cytosol] + Pyruvate [cytosol]
   Genes: unknown gene and (EFAG_RS10895 or EFAG_RS10055) and EFAG_RS08885 and (EFAG_RS10895 or EFAG_RS10055)
   MetaNetX MNXR3404

104. L-malate reversible transport via proton symport
   H+ [extracellular space] + L-malate [extracellular space] <=> H+ [cytosol] + L-malate [cytosol]
   MetaNetX MNXR3409

105. mannose transport via ABC transporter
   ATP [cytosol] + H2O [cytosol] + D-Mannose [extracellular space] => ADP [cytosol] + H+ [cytosol] + D-Mannose [cytosol] + phosphate [cytosol]

106. D-mannose transport via PEP:Pyr PTS
   D-Mannose [extracellular space] + Phosphoenolpyruvate [cytosol] => D-Mannose 6-phosphate [cytosol] + Pyruvate [cytosol]
   Genes: (EFAG_RS05945 or EFAG_RS10875 or EFAG_RS15055) or (unknown gene and (EFAG_RS10860 or EFAG_RS09390 or EFAG_RS15045 or EFAG_RS10865 or EFAG_RS08130) and (EFAG_RS10865 or EFAG_RS15040) and EFAG_RS08885 and (EFAG_RS05950 or EFAG_RS10870 or EFAG_RS15050))
   MetaNetX MNXR3429

107. L-methionyl-L-alanine transport via ABC system
   ATP [cytosol] + H2O [cytosol] + L-methionyl-L-alanine [extracellular space] => ADP [cytosol] + H+ [cytosol] + L-methionyl-L-alanine [cytosol] + phosphate [cytosol]
   Genes: (EFAG_RS09830 or EFAG_RS06460) or (EFAG_RS06470 or EFAG_RS09820) or (EFAG_RS06455 or EFAG_RS09825) or (EFAG_RS09355 or EFAG_RS12390 or EFAG_RS09805 or EFAG_RS06560 or EFAG_RS15615 or EFAG_RS19585 or EFAG_RS19360 or EFAG_RS06475 or EFAG_RS17255 or EFAG_RS06750 or EFAG_RS0105265 or EFAG_RS11045 or EFAG_RS0105260)
   MetaNetX MNXR79907

108. D-methionine transport via ABC system
   ATP [cytosol] + H2O [cytosol] + D-Methionine [extracellular space] => ADP [cytosol] + H+ [cytosol] + D-Methionine [cytosol] + phosphate [cytosol]
   Genes: (EFAG_RS13285 or EFAG_RS14425 or WP_002356641.1 or EFAG_RS06020) and unknown gene and (EFAG_RS13280 or EFAG_RS14420)
   MetaNetX MNXR3489

109. L-methionine S-oxide transport via ABC system
   ATP [cytosol] + H2O [cytosol] + L-Methionine Sulfoxide [extracellular space] => ADP [cytosol] + H+ [cytosol] + L-Methionine Sulfoxide [cytosol] + phosphate [cytosol]
   Genes: (EFAG_RS14425 or EFAG_RS13285 or EFAG_RS06020 or WP_002356641.1) and unknown gene and (EFAG_RS13280 or EFAG_RS14420)
   MetaNetX MNXR3496

110. L-methionine R-oxide transport via ABC system
   ATP [cytosol] + H2O [cytosol] + L-methionine-R-sulfoxide [extracellular space] => ADP [cytosol] + H+ [cytosol] + L-methionine-R-sulfoxide [cytosol] + phosphate [cytosol]
   Genes: unknown gene and (EFAG_RS13280 or EFAG_RS14420) and (EFAG_RS06020 or WP_002356641.1 or EFAG_RS14425 or EFAG_RS13285)
   MetaNetX MNXR27805

111. L-methionine transport via ABC system
   ATP [cytosol] + H2O [cytosol] + L-methionine [extracellular space] => ADP [cytosol] + H+ [cytosol] + L-methionine [cytosol] + phosphate [cytosol]
   Genes: 565636.4.127_23.peg or 565636.4.129_25.peg or 565636.4.1341_26.peg or 565636.4.1342_27.peg or 565636.4.1343_28.peg or 565636.4.1351_24.peg or 565636.4.1352_25.peg or 565636.4.2281_23.peg or 565636.4.2551_25.peg
   MetaNetX MNXR3503

112. Menaquinone Secretion/ Uptake (Menaquinone 8)
   Menaquinone 8 [cytosol] <=> Menaquinone 8 [extracellular space]

113. mannitol transport via PEP:Pyr PTS
   D-Mannitol [extracellular space] + Phosphoenolpyruvate [cytosol] => D-Mannitol 1-phosphate [cytosol] + Pyruvate [cytosol]
   Genes: (EFAG_RS07905 or EFAG_RS07885) and (EFAG_RS07905 or EFAG_RS07885) and EFAG_RS08885 and unknown gene and (EFAG_RS07895 or EFAG_RS07910)
   MetaNetX MNXR38088

114. manganese transport via ABC system, EC 3.6.3.35
   ATP [cytosol] + H2O [cytosol] + Mn2+ [extracellular space] => ADP [cytosol] + H+ [cytosol] + Mn2+ [cytosol] + phosphate [cytosol]
   Genes: unknown gene and EFAG_RS14455 and EFAG_RS14445 and EFAG_RS14450
   MetaNetX MNXR19986

115. manganese transport in via proton symport
   H+ [extracellular space] + Mn2+ [extracellular space] => H+ [cytosol] + Mn2+ [cytosol]
   Genes: EFAG_RS19375 or EFAG_RS15295
   MetaNetX MNXR69476

116. Menaquinone 7 secretion
   Menaquinone 7 [cytosol] => Menaquinone 7 [extracellular space]

117. Transport of Thf, Extracellular
   5-Methyltetrahydrofolate [cytosol] => 5-Methyltetrahydrofolate [extracellular space]

118. Nicotinic acid transport in via ABC transporter
   ATP [cytosol] + H2O [cytosol] + Nicotinate [extracellular space] => ADP [cytosol] + H+ [cytosol] + Nicotinate [cytosol] + phosphate [cytosol]
   Genes: 565636.4.658.peg

119. Sodium Proton Antiporter (H:Na Is 1:1)
   H+ [extracellular space] + Sodium [cytosol] <=> H+ [cytosol] + Sodium [extracellular space]
   Genes: (EFAG_RS07625 or EFAG_RS16950) or ((EFAG_RS07625 or EFAG_RS16950) and (WP_002355454.1 or WP_002383673.1))
   MetaNetX MNXR101803

120. Transport of Ammonium ion, EC 3.2.1.18
   Ammonium [extracellular space] <=> Ammonium [cytosol]
   MetaNetX MNXR82602

121. NMN permease
   NMN [extracellular space] => NMN [cytosol]
   Genes: 565636.4.465_8.peg
   MetaNetX MNXR3830

122. O2 transport in via diffusion
   O2 [extracellular space] => O2 [cytosol]

123. Lead (Pb+2) ABC transporter
   ATP [cytosol] + H2O [cytosol] + Lead [cytosol] => ADP [cytosol] + H+ [cytosol] + Lead [extracellular space] + phosphate [cytosol]
   Genes: EFAG_RS12855 or EFAG_RS09655 or EFAG_RS09110 or EFAG_RS17465
   MetaNetX MNXR94339

124. phosphate transport via ABC system, EC 3.6.3.27
   ATP [cytosol] + H2O [cytosol] + phosphate [extracellular space] => ADP [cytosol] + H+ [cytosol] + 2 phosphate [cytosol]
   Genes: (EFAG_RS15780 or EFAG_RS15785) and EFAG_RS15775 and EFAG_RS15770 and (EFAG_RS15765 or EFAG_RS16315)
   MetaNetX MNXR4293

125. Transport of Orthophosphate, EC 3.2.1.18
   H+ [extracellular space] + phosphate [extracellular space] <=> H+ [cytosol] + phosphate [cytosol]
   Genes: EFAG_RS13500
   MetaNetX MNXR4295

126. Pantothenate transport via ECF transporter
   ATP [cytosol] + H2O [cytosol] + (R)-Pantothenate [extracellular space] => ADP [cytosol] + H+ [cytosol] + phosphate [cytosol] + (R)-Pantothenate [cytosol]

127. Diphosphate export via proton symport
   H+ [cytosol] + Diphosphate [cytosol] => H+ [extracellular space] + Diphosphate [extracellular space]
   Genes: EFAG_RS13500
   MetaNetX MNXR29077

128. L-proline transport via ABC system
   ATP [cytosol] + H2O [cytosol] + L-proline [extracellular space] => ADP [cytosol] + H+ [cytosol] + phosphate [cytosol] + L-proline [cytosol]
   Genes: EFAG_RS08705 or EFAG_RS08710
   MetaNetX MNXR4453

129. Putrescine-ABC transport, EC 3.6.3.31
   ATP [cytosol] + H2O [cytosol] + Putrescine [extracellular space] => ADP [cytosol] + H+ [cytosol] + phosphate [cytosol] + Putrescine [cytosol]
   Genes: unknown gene and (EFAG_RS12745 or EFAG_RS18360) and (EFAG_RS12730 or EFAG_RS18365) and unknown gene and (EFAG_RS12735 or EFAG_RS18375) and unknown gene and (EFAG_RS18370 or EFAG_RS12740)
   MetaNetX MNXR29076

130. Pyridoxamine transport via ECF transporter
   ATP [cytosol] + H2O [cytosol] + Pyridoxamine [extracellular space] => ADP [cytosol] + H+ [cytosol] + phosphate [cytosol] + Pyridoxamine [cytosol]

131. Pyridoxine transport via ECF transporter
   ATP [cytosol] + H2O [cytosol] + Pyridoxine [extracellular space] => ADP [cytosol] + H+ [cytosol] + phosphate [cytosol] + Pyridoxine [cytosol]

132. Pyridoxal transport via ECF transporter
   ATP [cytosol] + H2O [cytosol] + Pyridoxal [extracellular space] => ADP [cytosol] + H+ [cytosol] + phosphate [cytosol] + Pyridoxal [cytosol]

133. Ubiquinone-8 uptake via ABC transporter
   ATP [cytosol] + H2O [cytosol] + Ubiquinone-8 [extracellular space] => ADP [cytosol] + H+ [cytosol] + phosphate [cytosol] + Ubiquinone-8 [cytosol]

134. beta-glucuronidase reaction product export R406
   R406 [cytosol] => R406 [extracellular space]

135. R788 (Fostamatinib) transport in via proton symport
   H+ [extracellular space] + R788 (Fostamatinib) [extracellular space] => H+ [cytosol] + R788 (Fostamatinib) [cytosol]

136. riboflavin transport in via proton symport
   H+ [extracellular space] + Riboflavin [extracellular space] => H+ [cytosol] + Riboflavin [cytosol]
   Genes: EFAG_RS17105

137. Postulated Transport Reaction
   Riboflavin [extracellular space] <=> Riboflavin [cytosol]
   Genes: 565636.4.2022.peg
   MetaNetX MNXR104033

138. Riboflavin Transport (ATP Dependent)
   ATP [cytosol] + H2O [cytosol] + Riboflavin [extracellular space] => ADP [cytosol] + H+ [cytosol] + phosphate [cytosol] + Riboflavin [cytosol]
   Genes: 565636.4.1923.peg
   MetaNetX MNXR104031

139. salicin transport via PEP:Pyr PTS
   Phosphoenolpyruvate [cytosol] + Salicin [extracellular space] => Pyruvate [cytosol] + Salicin 6-phosphate [cytosol]
   Genes: unknown gene and (EFAG_RS07500 or EFAG_RS12975 or EFAG_RS16775) and EFAG_RS08885 and (EFAG_RS07500 or EFAG_RS12975 or EFAG_RS16775) and (EFAG_RS16775 or EFAG_RS12975 or EFAG_RS07500)
   MetaNetX MNXR55898

140. D sorbitol transport via PEPPyr PTS
   Phosphoenolpyruvate [cytosol] + D-glucitol [extracellular space] => Pyruvate [cytosol] + D-Sorbitol 6-phosphate [cytosol]
   Genes: EFAG_RS10645 and EFAG_RS08885 and unknown gene and EFAG_RS10635 and EFAG_RS10640
   MetaNetX MNXR4785

141. L-serine reversible transport via proton symport
   H+ [extracellular space] + L-serine [extracellular space] <=> H+ [cytosol] + L-serine [cytosol]
   MetaNetX MNXR104352

142. sulfate transport in via proton symport
   H+ [extracellular space] + sulfate [extracellular space] <=> H+ [cytosol] + sulfate [cytosol]
   Genes: EFAG_RS09875 or EFAG_RS06905 or WP_002355804.1
   MetaNetX MNXR4870

143. spermidine transport via ABC system, EC 3.6.3.31
   ATP [cytosol] + H2O [cytosol] + Spermidine [extracellular space] => ADP [cytosol] + H+ [cytosol] + phosphate [cytosol] + Spermidine [cytosol]
   Genes: (EFAG_RS12745 or EFAG_RS18360) and unknown genes and (EFAG_RS12740 or EFAG_RS18370) and (EFAG_RS12735 or EFAG_RS18375) and unknown gene and (EFAG_RS12730 or EFAG_RS18365)
   MetaNetX MNXR29075

144. succinate transport via proton symport
   H+ [extracellular space] + Succinate [extracellular space] <=> H+ [cytosol] + Succinate [cytosol]
   MetaNetX MNXR4949

145. sucrose transport via PEP:Pyr PTS, EC 2.7.1.69
   Phosphoenolpyruvate [cytosol] + Sucrose [extracellular space] => Pyruvate [cytosol] + Sucrose 6-phosphate [cytosol]
   Genes: EFAG_RS08885 and (EFAG_RS16805 or EFAG_RS13530) and (EFAG_RS16805 or EFAG_RS13530) and unknown gene
   MetaNetX MNXR4963

146. Tetrahydrofolate secretion
   5,6,7,8-Tetrahydrofolate [cytosol] => 5,6,7,8-Tetrahydrofolate [extracellular space]

147. thiamine transport via ABC system
   ATP [cytosol] + H2O [cytosol] + Thiamin [extracellular space] => ADP [cytosol] + H+ [cytosol] + phosphate [cytosol] + Thiamin [cytosol]
   Genes: 565636.4.262.peg
   MetaNetX MNXR5051

148. Thiamine Transport in via Proton Antiport
   H+ [cytosol] + Thiamin [extracellular space] <=> H+ [extracellular space] + Thiamin [cytosol]
   Genes: EFAG_RS05720
   MetaNetX MNXR104829

149. L-threonine reversible transport via proton symport
   H+ [extracellular space] + L-threonine [extracellular space] <=> H+ [cytosol] + L-threonine [cytosol]
   MetaNetX MNXR5067

150. Trimethylamine N-oxide transport via proton symport, reversible
   H+ [extracellular space] + Trimethylamine N-oxide [extracellular space] <=> H+ [cytosol] + Trimethylamine N-oxide [cytosol]

151. Trimethylamine transport via proton symport, reversible
   H+ [extracellular space] + trimethylamine [extracellular space] <=> H+ [cytosol] + trimethylamine [cytosol]

152. trehalose transport via PEP:Pyr PTS, EC 2.7.1.69
   Phosphoenolpyruvate [cytosol] + Trehalose [extracellular space] => Pyruvate [cytosol] + alpha,alpha-Trehalose 6-phosphate [cytosol]
   Genes: (EFAG_RS14075 or EFAG_RS15140) and EFAG_RS08885 and (EFAG_RS14075 or EFAG_RS15140) and unknown gene
   MetaNetX MNXR5126

153. L-tryptophan reversible transport via proton symport
   H+ [extracellular space] + L-tryptophan [extracellular space] <=> H+ [cytosol] + L-tryptophan [cytosol]
   MetaNetX MNXR5145

154. Tyramine transport in via proton symport reversible
   H+ [extracellular space] + Tyramine [extracellular space] <=> H+ [cytosol] + Tyramine [cytosol]

155. L-tyrosine reversible transport via proton symport
   H+ [extracellular space] + L-tyrosine [extracellular space] <=> H+ [cytosol] + L-tyrosine [cytosol]
   Genes: 565636.4.365.peg
   MetaNetX MNXR5180

156. uracil transport in via proton symport
   H+ [extracellular space] + uracil [extracellular space] => H+ [cytosol] + uracil [cytosol]
   Genes: EFAG_RS05720 or (EFAG_RS16240 or WP_002357410.1)

157. L-valine reversible transport via proton symport
   H+ [extracellular space] + L-valine [extracellular space] <=> H+ [cytosol] + L-valine [cytosol]
   Genes: EFAG_RS11720
   MetaNetX MNXR5323

158. L-Valine Transport in via Sodium Symport
   Sodium [extracellular space] + L-valine [extracellular space] => Sodium [cytosol] + L-valine [cytosol]
   Genes: 565636.4.1191_27.peg
   MetaNetX MNXR105189

159. xanthine transport in via proton symport
   H+ [extracellular space] + Xanthine [extracellular space] => H+ [cytosol] + Xanthine [cytosol]
   Genes: 565636.4.2606.peg or 565636.4.2666.peg

160. zinc transport via ABC system, EC 3.6.3.5
   ATP [cytosol] + H2O [cytosol] + Zinc [extracellular space] => ADP [cytosol] + H+ [cytosol] + phosphate [cytosol] + Zinc [cytosol]
   Genes: EFAG_RS11025 and EFAG_RS11015 and EFAG_RS11020
   MetaNetX MNXR5385

161. Major Facilitator (Mfs) Tcdb:2.A.18.6.3
   L-glutamate [extracellular space] + Sodium [extracellular space] => L-glutamate [cytosol] + Sodium [cytosol]
   Genes: EFAG_RS07795

162. Major Facilitator(MFS) TCDB:2.A.1.14.6
   Chloride [extracellular space] <=> Chloride [cytosol]
   Genes: EFAG_RS06890
   MetaNetX MNXR1218

163. 7-Aminoclonazepam transport, reversible, hypothetical reaction
   7-Aminoclonazepam [extracellular space] <=> 7-Aminoclonazepam [cytosol]

164. 7-Amino Nitrozepam transport, reversible, hypothetical reaction
   7-Amino Nitrozepam [extracellular space] <=> 7-Amino Nitrozepam [cytosol]

165. Chloramphenicol transport, reversible, hypothetical reaction
   Chloramphenicol [extracellular space] <=> Chloramphenicol [cytosol]

166. Clonazepam transport, reversible, hypothetical reaction
   Clonazepam [extracellular space] <=> Clonazepam [cytosol]

167. Nitrosochloramphenicol transport, reversible, hypothetical reaction
   Nitrosochloramphenicol [extracellular space] <=> Nitrosochloramphenicol [cytosol]

168. Nitrazepam transport, reversible, hypothetical reaction
   Nitrazepam, Benzalin, Neozepam [extracellular space] <=> Nitrazepam, Benzalin, Neozepam [cytosol]

169. Copper transport via ABC system, EC 3.6.3.4
   ATP [cytosol] + Cu2+ [extracellular space] + H2O [cytosol] => ADP [cytosol] + Cu2+ [cytosol] + H+ [cytosol] + phosphate [cytosol]
   Genes: EFAG_RS07635 or WP_002355752.1 or EFAG_RS17465 or EFAG_RS12855 or WP_002379951.1 or EFAG_RS09655 or EFAG_RS09110
   MetaNetX MNXR19990

170. Copper export via ATPase, EC 3.6.3, 3.6.3.4
   ATP [cytosol] + Cu2+ [cytosol] + H2O [cytosol] => ADP [cytosol] + Cu2+ [extracellular space] + H+ [cytosol] + phosphate [cytosol]
   Genes: EFAG_RS09655 or EFAG_RS09110 or WP_002379951.1 or EFAG_RS12855 or EFAG_RS17465 or EFAG_RS07635 or WP_002355752.1
   MetaNetX MNXR19990

171. potassium transport via uniport reversible (facilitated diffusion)
   potassium [extracellular space] <=> potassium [cytosol]
   MetaNetX MNXR3189

172. potassium proton antiporter irreversible
   H+ [extracellular space] + potassium [cytosol] => H+ [cytosol] + potassium [extracellular space]
   Genes: EFAG_RS07620 or EFAG_RS07250

173. magnesium transport via ABC system, EC 3.6.3.2
   ATP [cytosol] + H2O [cytosol] + magnesium [extracellular space] => ADP [cytosol] + H+ [cytosol] + magnesium [cytosol] + phosphate [cytosol]
   MetaNetX MNXR3513

174. magnesium transport in/out via permease (no H+)
   magnesium [cytosol] <=> magnesium [extracellular space]
   Genes: EFAG_RS10220
   MetaNetX MNXR3516

175. D-ribose transport out via ABC system
   ATP [cytosol] + H2O [cytosol] + D-ribose [cytosol] => ADP [cytosol] + H+ [cytosol] + phosphate [cytosol] + D-ribose [extracellular space]
   Genes: unknown genes and EFAG_RS07110 and unknown gene
   MetaNetX MNXR69860

176. D-ribose transport via ABC system, EC 3.6.3.17
   ATP [cytosol] + H2O [cytosol] + D-ribose [extracellular space] => ADP [cytosol] + H+ [cytosol] + phosphate [cytosol] + D-ribose [cytosol]
   Genes: (unknown gene and EFAG_RS07110 and unknown genes or EFAG_RS07115
   MetaNetX MNXR69860